AGORA2 Acinetobacter baumannii AB TG2018: Transport, periplasmatic (part 2 of 2)
Organism: Acinetobacter baumannii AB TG2018
310 reactions.

153. Glycyl-L-phenylalanine transport via ABC system, periplasmatic
   ATP [cytosol] + Glycylphenylalanine [periplasm] + H2O [cytosol] -> ADP [cytosol] + Glycylphenylalanine [cytosol] + H+ [cytosol] + phosphate [cytosol]

154. Glycylproline diffusion extracellular to periplasm
   Glycylproline [extracellular space] <-> Glycylproline [periplasm]

155. Glycyl-L-proline transport via ABC system, periplasmatic
   ATP [cytosol] + Glycylproline [periplasm] + H2O [cytosol] -> ADP [cytosol] + Glycylproline [cytosol] + H+ [cytosol] + phosphate [cytosol]

156. Glycyl-L-tyrosine diffusion extracellular to periplasm
   Glycyl-L-tyrosine [extracellular space] <-> Glycyl-L-tyrosine [periplasm]

157. Glycyl-L-tyrosine transport via ABC system, periplasmatic
   ATP [cytosol] + Glycyl-L-tyrosine [periplasm] + H2O [cytosol] -> ADP [cytosol] + Glycyl-L-tyrosine [cytosol] + H+ [cytosol] + phosphate [cytosol]

158. Glycine diffusion extracellular to periplasm
   Glycine [extracellular space] <-> Glycine [periplasm]

159. Glycine Reversible Transport via Proton Symport, periplasmatic
   Glycine [periplasm] + H+ [periplasm] <-> Glycine [cytosol] + H+ [cytosol]

160. Water diffusion extracellular to periplasm
   H2O [extracellular space] <-> H2O [periplasm]

161. H2O Transport via Diffusion, periplasmatic
   H2O [periplasm] <-> H2O [cytosol]

162. Malonate diffusion extracellular to periplasm
   Malonate [extracellular space] <-> Malonate [periplasm]

163. Transport of malonate [extraorganism-cytosol](secondary symport), periplasmatic
   Malonate [periplasm] + Sodium [periplasm] <-> Malonate [cytosol] + Sodium [cytosol]

164. Hexadecanoate (n-C16:0) diffusion extracellular to periplasm
   Hexadecanoate (n-C16:0) [extracellular space] <-> Hexadecanoate (n-C16:0) [periplasm]

165. Hexadecanoate transport via proton symport, periplasmatic
   H+ [periplasm] + Hexadecanoate (n-C16:0) [periplasm] -> H+ [cytosol] + Hexadecanoate (n-C16:0) [cytosol]

166. hexanesulfonate diffusion extracellular to periplasm
   hexanesulfonate [extracellular space] <-> hexanesulfonate [periplasm]

167. hexanesulfonate transport via ABC system, periplasmatic
   ATP [cytosol] + H2O [cytosol] + hexanesulfonate [periplasm] -> ADP [cytosol] + H+ [cytosol] + hexanesulfonate [cytosol] + phosphate [cytosol]

168. Mercury (Hg+2) ABC transporter, periplasmatic
   ATP [cytosol] + H2O [cytosol] + Hg2+ [cytosol] -> ADP [cytosol] + H+ [cytosol] + Hg2+ [periplasm] + phosphate [cytosol]

169. Hg2+ diffusion extracellular to periplasm
   Hg2+ [extracellular space] <-> Hg2+ [periplasm]

170. L-histidine diffusion extracellular to periplasm
   L-histidine [extracellular space] <-> L-histidine [periplasm]

171. Transport of L-Histidine by Y+ Transporter, periplasmatic
   L-histidine [cytosol] <-> L-histidine [periplasm]

172. L histidine transport in via proton symport, periplasmatic
   H+ [periplasm] + L-histidine [periplasm] -> H+ [cytosol] + L-histidine [cytosol]

173. Hypoxanthine diffusion extracellular to periplasm
   Hypoxanthine [extracellular space] <-> Hypoxanthine [periplasm]

174. Hypoxanthine Transport, periplasmatic
   Hypoxanthine [periplasm] <-> Hypoxanthine [cytosol]

175. proton diffusion extracellular to periplasm
   H+ [extracellular space] <-> H+ [periplasm]

176. L-isoleucine diffusion extracellular to periplasm
   L-isoleucine [extracellular space] <-> L-isoleucine [periplasm]

177. L-isoleucine reversible transport via proton symport, periplasmatic
   H+ [periplasm] + L-isoleucine [periplasm] <-> H+ [cytosol] + L-isoleucine [cytosol]

178. Isethionic acid diffusion extracellular to periplasm
   Isethionic acid [extracellular space] <-> Isethionic acid [periplasm]

179. isethionate transport via ABC system, periplasmatic
   ATP [cytosol] + H2O [cytosol] + Isethionic acid [periplasm] -> ADP [cytosol] + H+ [cytosol] + Isethionic acid [cytosol] + phosphate [cytosol]

180. D-lactate diffusion extracellular to periplasm
   D-lactate [extracellular space] <-> D-lactate [periplasm]

181. D-Lactate Transport via Proton Symport, periplasmatic
   H+ [periplasm] + D-lactate [periplasm] <-> H+ [cytosol] + D-lactate [cytosol]

182. L-lactate diffusion extracellular to periplasm
   L-lactate [extracellular space] <-> L-lactate [periplasm]

183. L-Lactate Reversible Transport via Proton Symport, periplasmatic
   H+ [periplasm] + L-lactate [periplasm] <-> H+ [cytosol] + L-lactate [cytosol]

184. L-cysteate(1-) diffusion extracellular to periplasm
   L-cysteate(1-) [extracellular space] <-> L-cysteate(1-) [periplasm]

185. L-cysteate transport via ABC system, periplasmatic
   L-cysteate(1-) [periplasm] + ATP [cytosol] + H2O [cytosol] -> L-cysteate(1-) [cytosol] + ADP [cytosol] + H+ [cytosol] + phosphate [cytosol]

186. L-leucine diffusion extracellular to periplasm
   L-leucine [extracellular space] <-> L-leucine [periplasm]

187. L-leucine reversible transport via proton symport, periplasmatic
   H+ [periplasm] + L-leucine [periplasm] <-> H+ [cytosol] + L-leucine [cytosol]

188. L-lysine diffusion extracellular to periplasm
   L-lysine [extracellular space] <-> L-lysine [periplasm]

189. L-lysine transport out via proton antiport (cytoplasm to extracellular), periplasmatic
   H+ [periplasm] + L-lysine [cytosol] -> H+ [cytosol] + L-lysine [periplasm]

190. Maltose diffusion extracellular to periplasm
   Maltose [extracellular space] <-> Maltose [periplasm]

191. maltose transport via PEP:Pyr PTS, periplasmatic
   Maltose [periplasm] + Phosphoenolpyruvate [cytosol] -> Maltose 6-phosphate [cytosol] + Pyruvate [cytosol]

192. (S)-malate(2-) diffusion extracellular to periplasm
   L-malate [extracellular space] <-> L-malate [periplasm]

193. Malate transport via proton symport (2 H), periplasmatic
   2 H+ [periplasm] + L-malate [periplasm] -> 2 H+ [cytosol] + L-malate [cytosol]

194. L-malate reversible transport via proton symport, periplasmatic
   H+ [periplasm] + L-malate [periplasm] <-> H+ [cytosol] + L-malate [cytosol]

195. D-Mannose diffusion extracellular to periplasm
   D-Mannose [extracellular space] <-> D-Mannose [periplasm]

196. D-mannose transport via PEP:Pyr PTS, periplasmatic
   D-Mannose [periplasm] + Phosphoenolpyruvate [cytosol] -> D-Mannose 6-phosphate [cytosol] + Pyruvate [cytosol]

197. methanol diffusion extracellular to periplasm
   methanol [extracellular space] <-> methanol [periplasm]

198. Methanol Diffusion, periplasmatic
   methanol [periplasm] <-> methanol [cytosol]

199. L-methionyl-L-alanine diffusion extracellular to periplasm
   L-methionyl-L-alanine [extracellular space] <-> L-methionyl-L-alanine [periplasm]

200. L-methionyl-L-alanine transport via ABC system, periplasmatic
   ATP [cytosol] + H2O [cytosol] + L-methionyl-L-alanine [periplasm] -> ADP [cytosol] + H+ [cytosol] + L-methionyl-L-alanine [cytosol] + phosphate [cytosol]

201. L-methionine-R-sulfoxide diffusion extracellular to periplasm
   L-methionine-R-sulfoxide [extracellular space] <-> L-methionine-R-sulfoxide [periplasm]

202. L-methionine R-oxide transport via ABC system, periplasmatic
   ATP [cytosol] + H2O [cytosol] + L-methionine-R-sulfoxide [periplasm] -> ADP [cytosol] + H+ [cytosol] + L-methionine-R-sulfoxide [cytosol] + phosphate [cytosol]

203. L-Methionine Sulfoxide diffusion extracellular to periplasm
   L-Methionine Sulfoxide [extracellular space] <-> L-Methionine Sulfoxide [periplasm]

204. L-methionine S-oxide transport via ABC system, periplasmatic
   ATP [cytosol] + H2O [cytosol] + L-Methionine Sulfoxide [periplasm] -> ADP [cytosol] + H+ [cytosol] + L-Methionine Sulfoxide [cytosol] + phosphate [cytosol]

205. D-Methionine diffusion extracellular to periplasm
   D-Methionine [extracellular space] <-> D-Methionine [periplasm]

206. D-methionine transport via ABC system, periplasmatic
   ATP [cytosol] + H2O [cytosol] + D-Methionine [periplasm] -> ADP [cytosol] + H+ [cytosol] + D-Methionine [cytosol] + phosphate [cytosol]

207. L-methionine diffusion extracellular to periplasm
   L-methionine [extracellular space] <-> L-methionine [periplasm]

208. L-methionine transport via ABC system, periplasmatic
   ATP [cytosol] + H2O [cytosol] + L-methionine [periplasm] -> ADP [cytosol] + H+ [cytosol] + L-methionine [cytosol] + phosphate [cytosol]

209. magnesium diffusion extracellular to periplasm
   magnesium [extracellular space] <-> magnesium [periplasm]

210. magnesium transport via ABC system, periplasmatic
   ATP [cytosol] + H2O [cytosol] + magnesium [periplasm] -> ADP [cytosol] + H+ [cytosol] + magnesium [cytosol] + phosphate [cytosol]

211. magnesium transport in/out via permease (no H+), periplasmatic
   magnesium [cytosol] <-> magnesium [periplasm]

212. Menaquinone Secretion/ Uptake (Menaquinone 8), periplasmatic
   Menaquinone 8 [cytosol] <-> Menaquinone 8 [periplasm]

213. Menaquinone 8 diffusion extracellular to periplasm
   Menaquinone 8 [extracellular space] <-> Menaquinone 8 [periplasm]

214. Mn2+ diffusion extracellular to periplasm
   Mn2+ [extracellular space] <-> Mn2+ [periplasm]

215. manganese transport in via proton symport, periplasmatic
   H+ [periplasm] + Mn2+ [periplasm] -> H+ [cytosol] + Mn2+ [cytosol]

216. D-Mannitol diffusion extracellular to periplasm
   D-Mannitol [extracellular space] <-> D-Mannitol [periplasm]

217. mannitol transport via PEP:Pyr PTS, periplasmatic
   D-Mannitol [periplasm] + Phosphoenolpyruvate [cytosol] -> D-Mannitol 1-phosphate [cytosol] + Pyruvate [cytosol]

218. 3-(n-Morpholino)Propanesulfonic Acid diffusion extracellular to periplasm
   3-(n-Morpholino)Propanesulfonic Acid [extracellular space] <-> 3-(n-Morpholino)Propanesulfonic Acid [periplasm]

219. MOPS transport via ABC system, periplasmatic
   ATP [cytosol] + H2O [cytosol] + 3-(n-Morpholino)Propanesulfonic Acid [periplasm] -> ADP [cytosol] + H+ [cytosol] + 3-(n-Morpholino)Propanesulfonic Acid [cytosol] + phosphate [cytosol]

220. methanesulfonate diffusion extracellular to periplasm
   methanesulfonate [extracellular space] <-> methanesulfonate [periplasm]

221. methanesulfonate transport via ABC system (periplasm), periplasmatic
   ATP [cytosol] + H2O [cytosol] + methanesulfonate [periplasm] -> ADP [cytosol] + H+ [cytosol] + methanesulfonate [cytosol] + phosphate [cytosol]

222. Sodium diffusion extracellular to periplasm
   Sodium [extracellular space] <-> Sodium [periplasm]

223. Nicotinate diffusion extracellular to periplasm
   Nicotinate [extracellular space] <-> Nicotinate [periplasm]

224. Uptake of Nicotinic Acid , periplasmatic
   Nicotinate [periplasm] -> Nicotinate [cytosol]

225. Nitrosochloramphenicol diffusion extracellular to periplasm
   Nitrosochloramphenicol [extracellular space] <-> Nitrosochloramphenicol [periplasm]

226. Nitrosochloramphenicol transport, reversible, hypothetical reaction, periplasmatic
   Nitrosochloramphenicol [periplasm] <-> Nitrosochloramphenicol [cytosol]

227. Transport of Ammonium ion, periplasmatic
   Ammonium [periplasm] <-> Ammonium [cytosol]

228. Ammonium diffusion extracellular to periplasm
   Ammonium [extracellular space] <-> Ammonium [periplasm]

229. NMN diffusion extracellular to periplasm
   NMN [extracellular space] <-> NMN [periplasm]

230. NMN permease, periplasmatic
   NMN [periplasm] -> NMN [cytosol]

231. Nitrite diffusion extracellular to periplasm
   Nitrite [extracellular space] <-> Nitrite [periplasm]

232. Nitrate diffusion extracellular to periplasm
   Nitrate [extracellular space] <-> Nitrate [periplasm]

233. nitrate transport via ABC system, periplasmatic, EC 3.6.3.26
   ATP [cytosol] + H2O [cytosol] + Nitrate [periplasm] -> ADP [cytosol] + H+ [cytosol] + Nitrate [cytosol] + phosphate [cytosol]

234. nitrate transport in via proton symport, periplasmatic
   H+ [periplasm] + Nitrate [periplasm] -> H+ [cytosol] + Nitrate [cytosol]

235. Nitrazepam, Benzalin, Neozepam diffusion extracellular to periplasm
   Nitrazepam, Benzalin, Neozepam [extracellular space] <-> Nitrazepam, Benzalin, Neozepam [periplasm]

236. Nitrazepam transport, reversible, hypothetical reaction, periplasmatic
   Nitrazepam, Benzalin, Neozepam [periplasm] <-> Nitrazepam, Benzalin, Neozepam [cytosol]

237. O2 transport in via diffusion, periplasmatic
   O2 [periplasm] -> O2 [cytosol]

238. O2 diffusion extracellular to periplasm
   O2 [extracellular space] <-> O2 [periplasm]

239. octadecanoate (n-C18:0) diffusion extracellular to periplasm
   octadecanoate (n-C18:0) [extracellular space] <-> octadecanoate (n-C18:0) [periplasm]

240. Octadecanoate transport via proton symport, periplasmatic
   H+ [periplasm] + octadecanoate (n-C18:0) [periplasm] -> H+ [cytosol] + octadecanoate (n-C18:0) [cytosol]

241. Oxalate secretion by diffusion, periplasmatic
   oxalate(2-) [cytosol] -> oxalate(2-) [periplasm]

242. oxalate(2-) diffusion extracellular to periplasm
   oxalate(2-) [extracellular space] <-> oxalate(2-) [periplasm]

243. phenylacetate diffusion extracellular to periplasm
   phenylacetate [extracellular space] <-> phenylacetate [periplasm]

244. phenylacetate transport in via proton symporter, periplasmatic
   H+ [periplasm] + phenylacetate [periplasm] <-> H+ [cytosol] + phenylacetate [cytosol]

245. Lead diffusion extracellular to periplasm
   Lead [extracellular space] <-> Lead [periplasm]

246. Lead (Pb+2) ABC transporter, periplasmatic
   ATP [cytosol] + H2O [cytosol] + Lead [cytosol] -> ADP [cytosol] + H+ [cytosol] + Lead [periplasm] + phosphate [cytosol]

247. Protoheme diffusion extracellular to periplasm
   Protoheme [extracellular space] <-> Protoheme [periplasm]

248. Heme transport via ABC system, periplasmatic
   ATP [cytosol] + H2O [cytosol] + Protoheme [periplasm] -> ADP [cytosol] + H+ [cytosol] + Protoheme [cytosol] + phosphate [cytosol]

249. L-phenylalanine diffusion extracellular to periplasm
   L-phenylalanine [extracellular space] <-> L-phenylalanine [periplasm]

250. L-phenylalanine transport via proton symport, periplasmatic
   H+ [periplasm] + L-phenylalanine [periplasm] -> H+ [cytosol] + L-phenylalanine [cytosol]

251. Transport of L-Phenylalanine  via Diffusion, periplasmatic
   L-phenylalanine [periplasm] <-> L-phenylalanine [cytosol]

252. keto-phenylpyruvate diffusion extracellular to periplasm
   keto-phenylpyruvate [extracellular space] <-> keto-phenylpyruvate [periplasm]

253. Phenylpyruvate transport in via proton symport reversible, periplasmatic
   H+ [periplasm] + keto-phenylpyruvate [periplasm] <-> H+ [cytosol] + keto-phenylpyruvate [cytosol]

254. Pimelate diffusion extracellular to periplasm
   Pimelate [extracellular space] <-> Pimelate [periplasm]

255. pimelate transport via diffusion, reversible, periplasmatic
   Pimelate [periplasm] <-> Pimelate [cytosol]

256. phosphate transport via ABC system, periplasmatic
   ATP [cytosol] + H2O [cytosol] + phosphate [periplasm] -> ADP [cytosol] + H+ [cytosol] + 2 phosphate [cytosol]

257. PIt6b irreversible, periplasmatic
   H+ [periplasm] + phosphate [periplasm] -> H+ [cytosol] + phosphate [cytosol]

258. PIt7ir, periplasmatic
   3 Sodium [periplasm] + phosphate [periplasm] -> 3 Sodium [cytosol] + phosphate [cytosol]

259. hydrogenphosphate diffusion extracellular to periplasm
   phosphate [extracellular space] <-> phosphate [periplasm]

260. (R)-Pantothenate diffusion extracellular to periplasm
   (R)-Pantothenate [extracellular space] <-> (R)-Pantothenate [periplasm]

261. Pantothenate sodium symporter, periplasmatic
   Sodium [periplasm] + (R)-Pantothenate [periplasm] -> Sodium [cytosol] + (R)-Pantothenate [cytosol]

262. Diphosphate export via proton symport, periplasmatic
   H+ [cytosol] + Diphosphate [cytosol] -> H+ [periplasm] + Diphosphate [periplasm]

263. Diphosphate diffusion extracellular to periplasm
   Diphosphate [extracellular space] <-> Diphosphate [periplasm]

264. L-proline diffusion extracellular to periplasm
   L-proline [extracellular space] <-> L-proline [periplasm]

265. Transport of Proline via Pat4, periplasmatic
   L-proline [periplasm] <-> L-proline [cytosol]

266. L-proline transport via ABC system, periplasmatic
   ATP [cytosol] + H2O [cytosol] + L-proline [periplasm] -> ADP [cytosol] + H+ [cytosol] + phosphate [cytosol] + L-proline [cytosol]

267. L proline transport in via proton symport, periplasmatic
   H+ [periplasm] + L-proline [periplasm] -> H+ [cytosol] + L-proline [cytosol]

268. Na+/Proline-L Symporter, periplasmatic
   Sodium [periplasm] + L-proline [periplasm] -> Sodium [cytosol] + L-proline [cytosol]

269. Riboflavin diffusion extracellular to periplasm
   Riboflavin [extracellular space] <-> Riboflavin [periplasm]

270. riboflavin transport in via proton symport reversible, periplasmatic
   H+ [periplasm] + Riboflavin [periplasm] <-> H+ [cytosol] + Riboflavin [cytosol]

271. Salicin diffusion extracellular to periplasm
   Salicin [extracellular space] <-> Salicin [periplasm]

272. salicin transport via PEP:Pyr PTS, periplasmatic
   Phosphoenolpyruvate [cytosol] + Salicin [periplasm] -> Pyruvate [cytosol] + Salicin 6-phosphate [cytosol]

273. D-glucitol diffusion extracellular to periplasm
   D-glucitol [extracellular space] <-> D-glucitol [periplasm]

274. D sorbitol transport via PEPPyr PTS, periplasmatic
   Phosphoenolpyruvate [cytosol] + D-glucitol [periplasm] -> Pyruvate [cytosol] + D-Sorbitol 6-phosphate [cytosol]

275. D-serine diffusion extracellular to periplasm
   D-serine [extracellular space] <-> D-serine [periplasm]

276. d_Serine transport via proton symport, periplasmatic
   H+ [periplasm] + D-serine [periplasm] <-> H+ [cytosol] + D-serine [cytosol]

277. L-serine diffusion extracellular to periplasm
   L-serine [extracellular space] <-> L-serine [periplasm]

278. L-serine reversible transport via proton symport, periplasmatic
   H+ [periplasm] + L-serine [periplasm] <-> H+ [cytosol] + L-serine [cytosol]

279. sulfate diffusion extracellular to periplasm
   sulfate [extracellular space] <-> sulfate [periplasm]

280. sulfate transport in via proton symport, periplasmatic
   H+ [periplasm] + sulfate [periplasm] <-> H+ [cytosol] + sulfate [cytosol]

281. sulfate transport via ABC system, periplasmatic, EC 3.6.3.25
   ATP [cytosol] + H2O [cytosol] + sulfate [periplasm] -> ADP [cytosol] + H+ [cytosol] + phosphate [cytosol] + sulfate [cytosol]

282. Spermidine diffusion extracellular to periplasm
   Spermidine [extracellular space] <-> Spermidine [periplasm]

283. spermidine transport via ABC system, periplasmatic, EC 3.6.3.31
   ATP [cytosol] + H2O [cytosol] + Spermidine [periplasm] -> ADP [cytosol] + H+ [cytosol] + phosphate [cytosol] + Spermidine [cytosol]

284. Succinate diffusion extracellular to periplasm
   Succinate [extracellular space] <-> Succinate [periplasm]

285. succinate transport via proton symport (2 H), periplasmatic
   2 H+ [periplasm] + Succinate [periplasm] -> 2 H+ [cytosol] + Succinate [cytosol]

286. Succinate transport via diffusion, periplasmatic
   Succinate [cytosol] <-> Succinate [periplasm]

287. Sucrose diffusion extracellular to periplasm
   Sucrose [extracellular space] <-> Sucrose [periplasm]

288. sucrose transport via PEP:Pyr PTS, periplasmatic
   Phosphoenolpyruvate [cytosol] + Sucrose [periplasm] -> Pyruvate [cytosol] + Sucrose 6-phosphate [cytosol]

289. sulfoacetate diffusion extracellular to periplasm
   sulfoacetate [extracellular space] <-> sulfoacetate [periplasm]

290. sulfoacetate transport via ABC system, periplasmatic
   ATP [cytosol] + H2O [cytosol] + sulfoacetate [periplasm] -> ADP [cytosol] + H+ [cytosol] + phosphate [cytosol] + sulfoacetate [cytosol]

291. Taurine diffusion extracellular to periplasm
   Taurine [extracellular space] <-> Taurine [periplasm]

292. taurine transport via ABC system, periplasmatic, EC 3.6.3.36
   ATP [cytosol] + H2O [cytosol] + Taurine [periplasm] -> ADP [cytosol] + H+ [cytosol] + phosphate [cytosol] + Taurine [cytosol]

293. Thiamin diffusion extracellular to periplasm
   Thiamin [extracellular space] <-> Thiamin [periplasm]

294. Thiamine Transport in via Proton Antiport, periplasmatic
   H+ [cytosol] + Thiamin [periplasm] <-> H+ [periplasm] + Thiamin [cytosol]

295. Trehalose diffusion extracellular to periplasm
   Trehalose [extracellular space] <-> Trehalose [periplasm]

296. trehalose transport via PEP:Pyr PTS, periplasmatic, EC 2.7.1.69
   Phosphoenolpyruvate [cytosol] + Trehalose [periplasm] -> Pyruvate [cytosol] + alpha,alpha-Trehalose 6-phosphate [cytosol]

297. L-tryptophan diffusion extracellular to periplasm
   L-tryptophan [extracellular space] <-> L-tryptophan [periplasm]

298. L-tryptophan reversible transport via proton symport, periplasmatic
   H+ [periplasm] + L-tryptophan [periplasm] <-> H+ [cytosol] + L-tryptophan [cytosol]

299. thiosulfate(2-) diffusion extracellular to periplasm
   thiosulfate(2-) [extracellular space] <-> thiosulfate(2-) [periplasm]

300. thiosulfate transport via ABC system, periplasmatic, EC 3.6.3.25
   ATP [cytosol] + H2O [cytosol] + thiosulfate(2-) [periplasm] -> ADP [cytosol] + H+ [cytosol] + phosphate [cytosol] + thiosulfate(2-) [cytosol]

301. tetradecanoate (n-C14:0) diffusion extracellular to periplasm
   tetradecanoate (n-C14:0) [extracellular space] <-> tetradecanoate (n-C14:0) [periplasm]

302. Tetradecanoate transport via proton symport, periplasmatic
   H+ [periplasm] + tetradecanoate (n-C14:0) [periplasm] -> H+ [cytosol] + tetradecanoate (n-C14:0) [cytosol]

303. L-tyrosine diffusion extracellular to periplasm
   L-tyrosine [extracellular space] <-> L-tyrosine [periplasm]

304. L-tyrosine reversible transport via proton symport, periplasmatic
   H+ [periplasm] + L-tyrosine [periplasm] <-> H+ [cytosol] + L-tyrosine [cytosol]

305. uracil diffusion extracellular to periplasm
   uracil [extracellular space] <-> uracil [periplasm]

306. uracil transport in via proton symport, periplasmatic
   H+ [periplasm] + uracil [periplasm] -> H+ [cytosol] + uracil [cytosol]

307. L-valine diffusion extracellular to periplasm
   L-valine [extracellular space] <-> L-valine [periplasm]

308. L-valine reversible transport via proton symport, periplasmatic
   H+ [periplasm] + L-valine [periplasm] <-> H+ [cytosol] + L-valine [cytosol]

309. Xanthine diffusion extracellular to periplasm
   Xanthine [extracellular space] <-> Xanthine [periplasm]

310. xanthine transport in via proton symport, periplasmatic
   H+ [periplasm] + Xanthine [periplasm] -> H+ [cytosol] + Xanthine [cytosol]